Pantothenate and CoA biosynthesis in Treponema azotonutricium (strain ATCC BAA-888 / DSM 13862 / ZAS-9)
Subsystem of Path2Models BMID000000140411, a genome-scale metabolic model of Treponema azotonutricium (strain ATCC BAA-888 / DSM 13862 / ZAS-9). It holds 20 reactions and 22 genes.
The model assigns no subsystems; reactions are grouped by the KEGG pathway of their KEGG reaction, so a group may be only a fragment of its pathway. Arrows are two-way because the pipeline did not curate directions.

reaction | equation | compartment | EC | gene rule | PMID
pyruvate:pyruvate acetaldehydetransferase (decarboxylating) | H(+) + 2 pyruvate <=> CO(2) + 2-acetyllactate | intracellular | 2.2.1.6, 4.1.3.18 | TREAZ_3025 or TREAZ_3031 or MetaCyc_GHPL_2972_MONOMER or MetaCyc_GHPL_2978_MONOMER | -
2,3-Dihydroxy-3-methylbutanoate:NADP+ oxidoreductase (isomerizing) | H(+) + 2-acetyllactate + NADPH <=> NADP(+) + 2,3-dihydroxy-3-methylbutanoate | intracellular | 1.1.1.86 | TREAZ_3026 or MetaCyc_GHPL_2977_MONOMER | -
2,3-Dihydroxy-3-methylbutanoate hydro-lyase | 2,3-dihydroxy-3-methylbutanoate <=> H2O + 3-methyl-2-oxobutanoate | intracellular | 4.2.1.9 | TREAZ_3030 or MetaCyc_GHPL_2973_MONOMER | -
L-Valine:2-oxoglutarate aminotransferase | 3-methyl-2-oxobutanoate + L-glutamate <=> L-valine zwitterion + 2-oxoglutarate | intracellular | 2.6.1.42, 2.6.1.6 | TREAZ_2999 or TREAZ_3608 or MetaCyc_GHPL_3004_MONOMER | -
5,10-Methylenetetrahydrofolate:3-methyl-2-oxobutanoate hydroxymethyltransferase | (6R)-5,10-methylenetetrahydrofolate + H2O + 3-methyl-2-oxobutanoate <=> (6S)-5,6,7,8-tetrahydrofolate + 2-dehydropantoate | intracellular | 2.1.2.11 | - | -
(R)-Pantoate:NADP+ 2-oxidoreductase | H(+) + NADPH + 2-dehydropantoate <=> NADP(+) + (R)-pantoate | intracellular | 1.1.1.169 | TREAZ_2833 or MetaCyc_GHPL_3169_MONOMER | -
5,6-Dihydrouracil:NADP+ oxidoreductase | H(+) + uracil + NADPH <=> NADP(+) + 5,6-dihydrouracil | intracellular | 1.3.1.1, 1.3.1.2 | - | -
5,6-Dihydrouracil amidohydrolase | H2O + 5,6-dihydrouracil <=> H(+) + N-carbamoyl-beta-alaninate | intracellular | 3.5.2.2 | MetaCyc_GHPL_3062_MONOMER | -
N-Carbamoyl-beta-alanine amidohydrolase | 2 H(+) + H2O + N-carbamoyl-beta-alaninate <=> CO(2) + beta-alanine zwitterion + NH4(+) | intracellular | 3.5.1.6 | - | -
(R)-Pantoate:beta-alanine ligase (AMP-forming) | H(+) + diphosphate(3-) + AMP + (R)-pantothenate <=> beta-alanine zwitterion + ATP + (R)-pantoate | intracellular | 6.3.2.1 | - | -
N-[(R)-4'-Phosphopantothenoyl]-L-cysteine carboxy-lyase | H(+) + N-[(R)-4-phosphonatopantothenoyl]-L-cysteinate <=> CO(2) + D-pantetheine 4'-phosphate | intracellular | 4.1.1.36 | - | -
ATP:pantothenate 4'-phosphotransferase | H(+) + D-pantetheine 4'-phosphate + ADP <=> pantetheine + ATP | intracellular | 2.7.1.33, 2.7.1.34 | TREAZ_2210 | -
ATP:pantetheine-4'-phosphate adenylyltransferase | H(+) + ATP + D-pantetheine 4'-phosphate <=> diphosphate(3-) + 3'-dephospho-CoA(2-) | intracellular | 2.7.7.3 | TREAZ_3322 or MetaCyc_GHPL_2681_MONOMER | -
ATP:dephospho-CoA 3'-phosphotransferase | H(+) + CoA + ADP <=> ATP + 3'-dephospho-CoA(2-) | intracellular | 2.7.1.24 | TREAZ_2240 or MetaCyc_GHPL_100_MONOMER | -
Dephospho-CoA nucleotidohydrolase | H2O + 3'-dephospho-CoA(2-) <=> 2 H(+) + AMP + D-pantetheine 4'-phosphate | intracellular | 3.6.1.9 | TREAZ_3322 | -
[Acyl-carrier-protein] 4'-pantetheine-phosphohydrolase | H2O + holo-[acyl-carrier protein] <=> apo-[acyl-carrier protein] + D-pantetheine 4'-phosphate | intracellular | 3.1.4.14 | - | -
CoA:apo-[acyl-carrier-protein] pantetheinephosphotransferase | CoA + apo-[acyl-carrier protein] <=> adenosine 3',5'-bisphosphate + holo-[acyl-carrier protein] | intracellular | 2.7.8.-, 2.7.8.7 | TREAZ_0149 or MetaCyc_GHPL_2188_MONOMER | -
(R)-4'-Phosphopantothenate:L-cysteine ligase | (R)-4'-phosphopantothenate + L-cysteine zwitterion + CTP(3-) <=> H(+) + diphosphate(3-) + CMP + N-[(R)-4-phosphonatopantothenoyl]-L-cysteinate | intracellular | 6.3.2.5 | - | -
ATP:pantothenate 4'-phosphotransferase | H(+) + N-[(R)-4-phosphonatopantothenoyl]-L-cysteinate + ADP <=> ATP + N-[(R)-pantothenoyl]-L-cysteinate | intracellular | 2.7.1.33 | TREAZ_2210 | -
ATP:pantothenate 4'-phosphotransferase | H(+) + (R)-4'-phosphopantothenate + ADP <=> ATP + (R)-pantothenate | intracellular | 2.7.1.33 | TREAZ_2210 or MetaCyc_GHPL_130_MONOMER | -